A KEGG organism pathway
Organism: Acidithiobacillus ferrivorans (Prokaryotes > Bacteria > other Pseudomonadota > Acidithiobacillus) (part 2 of 6)
Projected from a reference pathway through KEGG orthologs, so not all of it need apply to this organism.

Reaction sequence 9
3. 4-Hydroxy-3-polyprenylbenzoate <=> 2-Polyprenylphenol. 2-Polyprenylphenol + CO2 <=> 4-Hydroxy-3-polyprenylbenzoate (R04985, EC 4.1.1.98). Catalysed by 4-hydroxy-3-polyprenylbenzoate decarboxylase: Acife_2422; flavin prenyltransferase: Acife_1116.
4. 2-Polyprenylphenol <=> 2-Polyprenyl-6-hydroxyphenol. 2-Polyprenylphenol + NADPH + H+ + Oxygen <=> 2-Polyprenyl-6-hydroxyphenol + NADP+ + H2O (R08768, EC 1.14.13.240). Catalysed by 2-polyprenylphenol 6-hydroxylase: Acife_2428.
5. 2-Polyprenyl-6-hydroxyphenol <=> 2-Polyprenyl-6-methoxyphenol. 2-Polyprenyl-6-hydroxyphenol + S-Adenosyl-L-methionine <=> 2-Polyprenyl-6-methoxyphenol + S-Adenosyl-L-homocysteine (R08769, EC 2.1.1.222). Catalysed by 2-polyprenyl-6-hydroxyphenyl methylase / 3-demethylubiquinone-9 3-methyltransferase: Acife_2001.
6. 2-Polyprenyl-6-methoxyphenol <=> 2-Methoxy-6-all-trans-polyprenyl-1,4-benzoquinol. 2-Polyprenyl-6-methoxyphenol + Oxygen <=> 2-Methoxy-6-all-trans-polyprenyl-1,4-benzoquinol + H2O (R12658, EC 1.14.13.-). Catalysed by 2-octaprenyl-6-methoxyphenol hydroxylase: Acife_2427.
7. 2-Methoxy-6-all-trans-polyprenyl-1,4-benzoquinol <=> 5-Methoxy-2-methyl-3-(all-trans-polyprenyl)benzene-1,4-diol. S-Adenosyl-L-methionine + 2-Methoxy-6-all-trans-polyprenyl-1,4-benzoquinol <=> S-Adenosyl-L-homocysteine + 5-Methoxy-2-methyl-3-(all-trans-polyprenyl)benzene-1,4-diol (R09737, EC 2.1.1.201). Catalysed by demethylmenaquinone methyltransferase / 2-methoxy-6-polyprenyl-1,4-benzoquinol methylase: Acife_2741.
8. 5-Methoxy-2-methyl-3-(all-trans-polyprenyl)benzene-1,4-diol <=> 3-Demethylubiquinol. 5-Methoxy-2-methyl-3-(all-trans-polyprenyl)benzene-1,4-diol + Reduced acceptor + Oxygen <=> 3-Demethylubiquinol + Acceptor + H2O (R12067, EC 1.14.99.60). Catalysed by 3-demethoxyubiquinol 3-hydroxylase: Acife_0171.
9. 3-Demethylubiquinol <=> Ubiquinol. S-Adenosyl-L-methionine + 3-Demethylubiquinol <=> S-Adenosyl-L-homocysteine + Ubiquinol (R12657, EC 2.1.1.64). Catalysed by 2-polyprenyl-6-hydroxyphenyl methylase / 3-demethylubiquinone-9 3-methyltransferase: Acife_2001.

Reaction sequence 10
1. ADP <=> dADP. dADP + Thioredoxin disulfide + H2O <=> Thioredoxin + ADP (R02017, EC 1.17.4.1). Catalysed by ribonucleoside-diphosphate reductase alpha chain: Acife_2561; ribonucleoside-diphosphate reductase beta chain: Acife_2562.
2. dADP <=> dATP. ATP + dADP <=> ADP + dATP (R01137, EC 2.7.4.6). Catalysed by nucleoside-diphosphate kinase: Acife_1511.
3. New starting compound: GDP <=> dGDP. dGDP + Thioredoxin disulfide + H2O <=> GDP + Thioredoxin (R02019, EC 1.17.4.1). Catalysed by ribonucleoside-diphosphate reductase alpha chain: Acife_2561; ribonucleoside-diphosphate reductase beta chain: Acife_2562.
4. dGDP <=> dGTP. ATP + dGDP <=> ADP + dGTP (R01857, EC 2.7.4.6). Catalysed by nucleoside-diphosphate kinase: Acife_1511.
5. New starting compound: CDP <=> dCDP. dCDP + Thioredoxin disulfide + H2O <=> Thioredoxin + CDP (R02024, EC 1.17.4.1). Catalysed by ribonucleoside-diphosphate reductase alpha chain: Acife_2561; ribonucleoside-diphosphate reductase beta chain: Acife_2562.
6. dCDP <=> dCTP. ATP + dCDP <=> ADP + dCTP (R02326, EC 2.7.4.6). Catalysed by nucleoside-diphosphate kinase: Acife_1511.
7. New starting compound: UDP <=> dUDP. dUDP + Thioredoxin disulfide + H2O <=> Thioredoxin + UDP (R02018, EC 1.17.4.1). Catalysed by ribonucleoside-diphosphate reductase alpha chain: Acife_2561; ribonucleoside-diphosphate reductase beta chain: Acife_2562.
8. dUDP <=> dUTP. ATP + dUDP <=> ADP + dUTP (R02331, EC 2.7.4.6). Catalysed by nucleoside-diphosphate kinase: Acife_1511.

Reaction sequence 11
1. Phosphoenolpyruvate + D-Erythrose 4-phosphate <=> 2-Dehydro-3-deoxy-D-arabino-heptonate 7-phosphate. Phosphoenolpyruvate + D-Erythrose 4-phosphate + H2O <=> 2-Dehydro-3-deoxy-D-arabino-heptonate 7-phosphate + Orthophosphate (R01826, EC 2.5.1.54). Catalysed by 3-deoxy-7-phosphoheptulonate synthase: Acife_0586, Acife_1391.
2. 2-Dehydro-3-deoxy-D-arabino-heptonate 7-phosphate <=> 3-Dehydroquinate. 2-Dehydro-3-deoxy-D-arabino-heptonate 7-phosphate <=> 3-Dehydroquinate + Orthophosphate (R03083, EC 4.2.3.4). Catalysed by shikimate kinase / 3-dehydroquinate synthase: Acife_2164.
3. 3-Dehydroquinate <=> 3-Dehydroshikimate. 3-Dehydroquinate <=> 3-Dehydroshikimate + H2O (R03084, EC 4.2.1.10). Catalysed by 3-dehydroquinate dehydratase II: Acife_2828.
4. 3-Dehydroshikimate <=> Shikimate. Shikimate + NADP+ <=> 3-Dehydroshikimate + NADPH + H+ (R02413, EC 1.1.1.25). Catalysed by shikimate dehydrogenase: Acife_2862.
5. Shikimate <=> Shikimate 3-phosphate. ATP + Shikimate <=> ADP + Shikimate 3-phosphate (R02412, EC 2.7.1.71). Catalysed by shikimate kinase: Acife_2163; shikimate kinase / 3-dehydroquinate synthase: Acife_2164.
6. Shikimate 3-phosphate <=> 5-O-(1-Carboxyvinyl)-3-phosphoshikimate. Phosphoenolpyruvate + Shikimate 3-phosphate <=> Orthophosphate + 5-O-(1-Carboxyvinyl)-3-phosphoshikimate (R03460, EC 2.5.1.19). Catalysed by 3-phosphoshikimate 1-carboxyvinyltransferase: Acife_1393.
7. 5-O-(1-Carboxyvinyl)-3-phosphoshikimate <=> Chorismate. 5-O-(1-Carboxyvinyl)-3-phosphoshikimate <=> Chorismate + Orthophosphate (R01714, EC 4.2.3.5). Catalysed by chorismate synthase: Acife_1703.

Reaction sequence 12
1. D-Fructose 6-phosphate <=> D-Glucosamine 6-phosphate. L-Glutamine + D-Fructose 6-phosphate <=> L-Glutamate + D-Glucosamine 6-phosphate (R00768, EC 2.6.1.16). Catalysed by glutamine---fructose-6-phosphate transaminase (isomerizing): Acife_3187.
2. D-Glucosamine 6-phosphate <=> alpha-D-Glucosamine 1-phosphate. alpha-D-Glucosamine 1-phosphate <=> D-Glucosamine 6-phosphate (R02060, EC 5.4.2.10). Catalysed by phosphoglucosamine mutase: Acife_2557.
3. alpha-D-Glucosamine 1-phosphate <=> N-Acetyl-alpha-D-glucosamine 1-phosphate. Acetyl-CoA + alpha-D-Glucosamine 1-phosphate <=> CoA + N-Acetyl-alpha-D-glucosamine 1-phosphate (R05332, EC 2.3.1.157). Catalysed by bifunctional UDP-N-acetylglucosamine pyrophosphorylase / glucosamine-1-phosphate N-acetyltransferase: Acife_3188.
4. N-Acetyl-alpha-D-glucosamine 1-phosphate <=> UDP-N-acetyl-alpha-D-glucosamine. UTP + N-Acetyl-alpha-D-glucosamine 1-phosphate <=> Diphosphate + UDP-N-acetyl-alpha-D-glucosamine (R00416, EC 2.7.7.23). Catalysed by bifunctional UDP-N-acetylglucosamine pyrophosphorylase / glucosamine-1-phosphate N-acetyltransferase: Acife_3188.
5. UDP-N-acetyl-alpha-D-glucosamine <=> UDP-N-acetyl-3-(1-carboxyvinyl)-D-glucosamine. Phosphoenolpyruvate + UDP-N-acetyl-alpha-D-glucosamine <=> UDP-N-acetyl-3-(1-carboxyvinyl)-D-glucosamine + Orthophosphate (R00660, EC 2.5.1.7). Catalysed by UDP-N-acetylglucosamine 1-carboxyvinyltransferase: Acife_2918.
6. UDP-N-acetyl-3-(1-carboxyvinyl)-D-glucosamine <=> UDP-N-acetylmuramate. UDP-N-acetylmuramate + NAD+ <=> UDP-N-acetyl-3-(1-carboxyvinyl)-D-glucosamine + NADH + H+ (R03191, EC 1.3.1.98). Catalysed by UDP-N-acetylmuramate dehydrogenase: Acife_2821. Alternatively: UDP-N-acetylmuramate + NADP+ <=> UDP-N-acetyl-3-(1-carboxyvinyl)-D-glucosamine + NADPH + H+ (R03192, EC 1.3.1.98). Catalysed by UDP-N-acetylmuramate dehydrogenase: Acife_2821.

Reaction sequence 13
1. Chorismate <=> Anthranilate. Chorismate + Ammonia <=> Anthranilate + Pyruvate + H2O (R00985, EC 4.1.3.27). Catalysed by anthranilate synthase component I: Acife_0181; anthranilate synthase component II: Acife_0176. Alternatively: Chorismate + L-Glutamine <=> Anthranilate + Pyruvate + L-Glutamate (R00986, EC 4.1.3.27). Catalysed by anthranilate synthase component I: Acife_0181; anthranilate synthase component II: Acife_0176.
2. Anthranilate <=> N-(5-Phospho-D-ribosyl)anthranilate. N-(5-Phospho-D-ribosyl)anthranilate + Diphosphate <=> Anthranilate + 5-Phospho-alpha-D-ribose 1-diphosphate (R01073, EC 2.4.2.18). Catalysed by anthranilate phosphoribosyltransferase: Acife_0175.
3. N-(5-Phospho-D-ribosyl)anthranilate <=> 1-(2-Carboxyphenylamino)-1-deoxy-D-ribulose 5-phosphate (R03509, EC 5.3.1.24). Catalysed by phosphoribosylanthranilate isomerase: Acife_2199.
4. 1-(2-Carboxyphenylamino)-1-deoxy-D-ribulose 5-phosphate <=> Indoleglycerol phosphate. 1-(2-Carboxyphenylamino)-1-deoxy-D-ribulose 5-phosphate <=> Indoleglycerol phosphate + CO2 + H2O (R03508, EC 4.1.1.48). Catalysed by indole-3-glycerol phosphate synthase: Acife_0174.
5. Indoleglycerol phosphate <=> L-Tryptophan. L-Serine + Indoleglycerol phosphate <=> L-Tryptophan + D-Glyceraldehyde 3-phosphate + H2O (R02722, EC 4.2.1.20). Catalysed by tryptophan synthase alpha chain: Acife_2197; tryptophan synthase beta chain: Acife_1474, Acife_2198.

Reaction sequence 14
1. L-Aspartate <=> 4-Phospho-L-aspartate. Reaction R00480 (Acife_2635), as in step 1 of reaction sequence 7.
2. 4-Phospho-L-aspartate <=> L-Aspartate 4-semialdehyde. Reaction R02291 (Acife_2202), as in step 2 of reaction sequence 7.
3. L-Aspartate 4-semialdehyde <=> L-Homoserine. L-Homoserine + NAD+ <=> L-Aspartate 4-semialdehyde + NADH + H+ (R01773, EC 1.1.1.3). Catalysed by homoserine dehydrogenase: Acife_0865. Alternatively: L-Homoserine + NADP+ <=> L-Aspartate 4-semialdehyde + NADPH + H+ (R01775, EC 1.1.1.3). Catalysed by homoserine dehydrogenase: Acife_0865.
4. L-Homoserine <=> O-Phospho-L-homoserine. ATP + L-Homoserine <=> ADP + O-Phospho-L-homoserine (R01771, EC 2.7.1.39). Catalysed by homoserine kinase type II: Acife_3102.
5. O-Phospho-L-homoserine <=> L-Threonine. O-Phospho-L-homoserine + H2O <=> L-Threonine + Orthophosphate (R01466, EC 4.2.3.1). Catalysed by threonine synthase: Acife_0866.

Reaction sequence 15
1. UDP <=> dUDP. Reaction R02018 (Acife_2561, Acife_2562), as in step 7 of reaction sequence 10.
2. dUDP <=> dUTP. Reaction R02331 (Acife_1511), as in step 8 of reaction sequence 10.
3. dUTP <=> dUMP. dUTP + H2O <=> dUMP + Diphosphate (R02100, EC 3.6.1.23). Catalysed by dUTP diphosphatase: Acife_2681.
4. dUMP <=> dTMP. 5,10-Methylenetetrahydrofolate + dUMP + NADPH + H+ <=> Tetrahydrofolate + dTMP + NADP+ (R06613, EC 2.1.1.148). Catalysed by thymidylate synthase (FAD): Acife_2165.
5. dTMP <=> dTDP. ATP + dTMP <=> ADP + dTDP (R02094, EC 2.7.4.9). Catalysed by dTMP kinase: Acife_1448.
6. dTDP <=> dTTP. ATP + dTDP <=> ADP + dTTP (R02093, EC 2.7.4.6). Catalysed by nucleoside-diphosphate kinase: Acife_1511.

Reaction sequence 16
1. L-Glutamate <=> N-Acetyl-L-glutamate. Acetyl-CoA + L-Glutamate <=> CoA + N-Acetyl-L-glutamate (R00259, EC 2.3.1.1). Catalysed by glutamate N-acetyltransferase / amino-acid N-acetyltransferase: Acife_2802; amino-acid N-acetyltransferase: Acife_1134.
2. N-Acetyl-L-glutamate <=> N-Acetyl-L-glutamate 5-phosphate. ATP + N-Acetyl-L-glutamate <=> ADP + N-Acetyl-L-glutamate 5-phosphate (R02649, EC 2.7.2.8). Catalysed by acetylglutamate kinase: Acife_2771.
3. N-Acetyl-L-glutamate 5-phosphate <=> N-Acetyl-L-glutamate 5-semialdehyde. N-Acetyl-L-glutamate 5-semialdehyde + Orthophosphate + NADP+ <=> N-Acetyl-L-glutamate 5-phosphate + NADPH + H+ (R03443, EC 1.2.1.38). Catalysed by N-acetyl-gamma-glutamyl-phosphate reductase: Acife_3085.
4. N-Acetyl-L-glutamate 5-semialdehyde <=> N-Acetylornithine. N-Acetylornithine + 2-Oxoglutarate <=> N-Acetyl-L-glutamate 5-semialdehyde + L-Glutamate (R02283, EC 2.6.1.11). Catalysed by acetylornithine/N-succinyldiaminopimelate aminotransferase: Acife_2636.
5. N-Acetylornithine <=> L-Ornithine. N-Acetylornithine + L-Glutamate <=> L-Ornithine + N-Acetyl-L-glutamate (R02282, EC 2.3.1.35). Catalysed by glutamate N-acetyltransferase / amino-acid N-acetyltransferase: Acife_2802.

Reaction sequence 17
1. IMP <=> Xanthosine 5'-phosphate. IMP + NAD+ + H2O <=> Xanthosine 5'-phosphate + NADH + H+ (R01130, EC 1.1.1.205). Catalysed by IMP dehydrogenase: Acife_2040.
2. Xanthosine 5'-phosphate <=> GMP. ATP + Xanthosine 5'-phosphate + Ammonia <=> AMP + Diphosphate + GMP (R01230, EC 6.3.5.2). Catalysed by GMP synthase (glutamine-hydrolysing): Acife_2039, Acife_2451. Alternatively: ATP + Xanthosine 5'-phosphate + L-Glutamine + H2O <=> AMP + Diphosphate + GMP + L-Glutamate (R01231, EC 6.3.5.2). Catalysed by GMP synthase (glutamine-hydrolysing): Acife_2039, Acife_2451.
3. GMP <=> GDP. ATP + GMP <=> ADP + GDP (R00332, EC 2.7.4.8). Catalysed by guanylate kinase: Acife_2225.
4. GDP <=> GTP. ATP + GDP <=> ADP + GTP (R00330, EC 2.7.4.6). Catalysed by nucleoside-diphosphate kinase: Acife_1511.

Reaction sequence 18
1. UMP <=> UDP. ATP + UMP <=> ADP + UDP (R00158, EC 2.7.4.22). Catalysed by uridylate kinase: Acife_1298.
2. UDP <=> UTP. ATP + UDP <=> ADP + UTP (R00156, EC 2.7.4.6). Catalysed by nucleoside-diphosphate kinase: Acife_1511.
3. UTP <=> CTP. ATP + UTP + Ammonia <=> ADP + Orthophosphate + CTP (R00571, EC 6.3.4.2). Catalysed by CTP synthase: Acife_1357. Alternatively: ATP + UTP + L-Glutamine + H2O <=> ADP + Orthophosphate + CTP + L-Glutamate (R00573, EC 6.3.4.2). Catalysed by CTP synthase: Acife_1357.
4. CTP <=> CDP. ATP + CDP <=> ADP + CTP (R00570, EC 2.7.4.6). Catalysed by nucleoside-diphosphate kinase: Acife_1511.

Reaction sequence 19
1. beta-D-Glucose 6-phosphate <=> D-Glucono-1,5-lactone 6-phosphate. beta-D-Glucose 6-phosphate + NADP+ <=> D-Glucono-1,5-lactone 6-phosphate + NADPH + H+ (R02736, EC 1.1.1.363, 1.1.1.49). Catalysed by glucose-6-phosphate 1-dehydrogenase: Acife_0694, Acife_1368. Alternatively: beta-D-Glucose 6-phosphate + NAD+ <=> D-Glucono-1,5-lactone 6-phosphate + NADH + H+ (R10907, EC 1.1.1.363). Catalysed by glucose-6-phosphate 1-dehydrogenase: Acife_0694, Acife_1368.
2. D-Glucono-1,5-lactone 6-phosphate <=> 6-Phospho-D-gluconate. D-Glucono-1,5-lactone 6-phosphate + H2O <=> 6-Phospho-D-gluconate (R02035, EC 3.1.1.31). Catalysed by 6-phosphogluconolactonase: Acife_0317.
3. 6-Phospho-D-gluconate <=> D-Ribulose 5-phosphate. 6-Phospho-D-gluconate + NADP+ <=> D-Ribulose 5-phosphate + CO2 + NADPH + H+ (R01528, EC 1.1.1.44). Catalysed by 6-phosphogluconate dehydrogenase: Acife_1369. Alternatively: 6-Phospho-D-gluconate + NAD+ <=> D-Ribulose 5-phosphate + CO2 + NADH + H+ (R10221, EC 1.1.1.343). Catalysed by 6-phosphogluconate dehydrogenase: Acife_1369.

Reaction sequence 20
1. Pantothenate <=> D-4'-Phosphopantothenate. ATP + Pantothenate <=> ADP + D-4'-Phosphopantothenate (R03018, EC 2.7.1.33). Catalysed by type III pantothenate kinase: Acife_0687.
2. D-4'-Phosphopantothenate <=> (R)-4'-Phosphopantothenoyl-L-cysteine. CTP + D-4'-Phosphopantothenate + L-Cysteine <=> CMP + Diphosphate + (R)-4'-Phosphopantothenoyl-L-cysteine (R04231, EC 6.3.2.5). Catalysed by phosphopantothenoylcysteine decarboxylase / phosphopantothenate---cysteine ligase: Acife_2680.
3. (R)-4'-Phosphopantothenoyl-L-cysteine <=> Pantetheine 4'-phosphate. (R)-4'-Phosphopantothenoyl-L-cysteine <=> Pantetheine 4'-phosphate + CO2 (R03269, EC 4.1.1.36). Catalysed by phosphopantothenoylcysteine decarboxylase / phosphopantothenate---cysteine ligase: Acife_2680.
4. Pantetheine 4'-phosphate <=> Dephospho-CoA. ATP + Pantetheine 4'-phosphate <=> Diphosphate + Dephospho-CoA (R03035, EC 2.7.7.3). Catalysed by pantetheine-phosphate adenylyltransferase: Acife_0554.
5. Dephospho-CoA <=> CoA. ATP + Dephospho-CoA <=> ADP + CoA (R00130, EC 2.7.1.24). Catalysed by dephospho-CoA kinase: Acife_2857.

Reaction sequence 21
1. Pimeloyl-[acyl-carrier protein] <=> 8-Amino-7-oxononanoate. Pimeloyl-[acyl-carrier protein] + L-Alanine <=> 8-Amino-7-oxononanoate + Acyl-carrier protein + CO2 (R10124, EC 2.3.1.47). Catalysed by 8-amino-7-oxononanoate synthase: Acife_2785.
2. New starting compound: Pimeloyl-CoA <=> 8-Amino-7-oxononanoate. Pimeloyl-CoA + L-Alanine <=> 8-Amino-7-oxononanoate + CoA + CO2 (R03210, EC 2.3.1.47). Catalysed by 8-amino-7-oxononanoate synthase: Acife_2785.
3. 8-Amino-7-oxononanoate <=> 7,8-Diaminononanoate. S-Adenosyl-L-methionine + 8-Amino-7-oxononanoate <=> S-Adenosyl-4-methylthio-2-oxobutanoate + 7,8-Diaminononanoate (R03231, EC 2.6.1.62). Catalysed by adenosylmethionine---8-amino-7-oxononanoate aminotransferase: Acife_1506.
4. 7,8-Diaminononanoate <=> Dethiobiotin. ATP + 7,8-Diaminononanoate + CO2 <=> ADP + Orthophosphate + Dethiobiotin (R03182, EC 6.3.3.3). Catalysed by dethiobiotin synthetase: Acife_2782.
5. Dethiobiotin <=> Biotin. Dethiobiotin + Sulfur donor + 2 S-Adenosyl-L-methionine + 2 e- + 2 H+ <=> Biotin + 2 L-Methionine + 2 5'-Deoxyadenosine (R01078, EC 2.8.1.6). Catalysed by biotin synthase: Acife_2768.

Reaction sequence 22 (genes listed for only part of it)
1. D-Glucose 1-phosphate <=> ADP-glucose. ATP + D-Glucose 1-phosphate <=> Diphosphate + ADP-glucose (R00948, EC 2.7.7.27). Catalysed by glucose-1-phosphate adenylyltransferase: Acife_0313.
2. ADP-glucose <=> Amylose. ADP-glucose + Amylose <=> ADP + Amylose (R02421, EC 2.4.1.21). Catalysed by starch synthase: Acife_0580.
3. Amylose <=> Starch (R02110, EC 2.4.1.18). Catalysed by 1,4-alpha-glucan branching enzyme: Acife_0314.
4. Starch <=> Maltodextrin. Starch + n H2O <=> (n+1) Maltodextrin (R11261, EC 3.2.1.68). Catalysed by isoamylase: Acife_0607.
5. Maltodextrin <=> 1-alpha-D-[(1->4)-alpha-D-Glucosyl](n-1)-alpha-D-glucopyranoside. Reaction R01824. No gene is listed for this step.
6. 1-alpha-D-[(1->4)-alpha-D-Glucosyl](n-1)-alpha-D-glucopyranoside <=> alpha,alpha-Trehalose. 1-alpha-D-[(1->4)-alpha-D-Glucosyl](n-1)-alpha-D-glucopyranoside + H2O <=> alpha,alpha-Trehalose + Maltodextrin (R11256, EC 3.2.1.141). Catalysed by maltooligosyltrehalose trehalohydrolase: Acife_0608.

Reaction sequence 23
1. IMP <=> N6-(1,2-Dicarboxyethyl)-AMP. GTP + IMP + L-Aspartate <=> GDP + Orthophosphate + N6-(1,2-Dicarboxyethyl)-AMP (R01135, EC 6.3.4.4). Catalysed by adenylosuccinate synthase: Acife_1426.
2. N6-(1,2-Dicarboxyethyl)-AMP <=> AMP. N6-(1,2-Dicarboxyethyl)-AMP <=> Fumarate + AMP (R01083, EC 4.3.2.2). Catalysed by adenylosuccinate lyase: Acife_2408.
3. AMP <=> ADP. ATP + AMP <=> 2 ADP (R00127, EC 2.7.4.3). Catalysed by adenylate kinase: Acife_2689.
4. ADP <=> ATP. ATP + NDP <=> ADP + Nucleoside triphosphate (R00331, EC 2.7.4.6). Catalysed by nucleoside-diphosphate kinase: Acife_1511.

Reaction sequence 24
1. D-Ribulose 5-phosphate <=> D-Arabinose 5-phosphate. D-Arabinose 5-phosphate <=> D-Ribulose 5-phosphate (R01530, EC 5.3.1.13). Catalysed by arabinose-5-phosphate isomerase: Acife_2908.
2. D-Arabinose 5-phosphate <=> 3-Deoxy-D-manno-octulosonate 8-phosphate. 3-Deoxy-D-manno-octulosonate 8-phosphate + Orthophosphate <=> Phosphoenolpyruvate + D-Arabinose 5-phosphate + H2O (R03254, EC 2.5.1.55). Catalysed by 2-dehydro-3-deoxyphosphooctonate aldolase (KDO 8-P synthase): Acife_1358.
3. 3-Deoxy-D-manno-octulosonate 8-phosphate <=> 3-Deoxy-D-manno-octulosonate. 3-Deoxy-D-manno-octulosonate 8-phosphate + H2O <=> 3-Deoxy-D-manno-octulosonate + Orthophosphate (R03350, EC 3.1.3.45). Catalysed by 3-deoxy-D-manno-octulosonate 8-phosphate phosphatase (KDO 8-P phosphatase): Acife_2907.
4. 3-Deoxy-D-manno-octulosonate <=> CMP-3-deoxy-D-manno-octulosonate. CTP + 3-Deoxy-D-manno-octulosonate <=> Diphosphate + CMP-3-deoxy-D-manno-octulosonate (R03351, EC 2.7.7.38). Catalysed by 3-deoxy-manno-octulosonate cytidylyltransferase (CMP-KDO synthetase): Acife_0937.

Reaction sequence 25 (genes listed for only part of it)
1. Oxaloacetate + Acetyl-CoA <=> Citrate. Citrate + CoA <=> Acetyl-CoA + H2O + Oxaloacetate (R00351, EC 2.3.3.5). Catalysed by 2-methylcitrate synthase: Acife_3078.
2. Citrate <=> Isocitrate. Reaction R01325 then R01900 or R01324. No gene is listed for this step.
3. Isocitrate <=> 2-Oxoglutarate. Isocitrate + NADP+ <=> Oxalosuccinate + NADPH + H+ (R01899, EC 1.1.1.42). Catalysed by isocitrate dehydrogenase: Acife_0627. Then: Oxalosuccinate <=> 2-Oxoglutarate + CO2 (R00268, EC 1.1.1.42). Catalysed by isocitrate dehydrogenase: Acife_0627. Alternatively: Isocitrate + NADP+ <=> 2-Oxoglutarate + CO2 + NADPH + H+ (R00267, EC 1.1.1.42). Catalysed by isocitrate dehydrogenase: Acife_0627.

Reaction sequence 26 (genes listed for only part of it)
1. D-Fructose 6-phosphate + D-Glyceraldehyde 3-phosphate <=> D-Erythrose 4-phosphate + D-Xylulose 5-phosphate (R01067, EC 2.2.1.1). Catalysed by transketolase: Acife_0188.
2. D-Erythrose 4-phosphate + D-Fructose 6-phosphate <=> Sedoheptulose 7-phosphate + D-Glyceraldehyde 3-phosphate. Sedoheptulose 7-phosphate + D-Glyceraldehyde 3-phosphate <=> D-Erythrose 4-phosphate + D-Fructose 6-phosphate (R08575, EC 2.2.1.2). Catalysed by transaldolase: Acife_0622, Acife_0785.
3. Sedoheptulose 7-phosphate + D-Glyceraldehyde 3-phosphate <=> D-Ribose 5-phosphate + D-Xylulose 5-phosphate (R01641, EC 2.2.1.1). Catalysed by transketolase: Acife_0188.
4. D-Xylulose 5-phosphate <=> D-Ribulose 5-phosphate. D-Ribulose 5-phosphate <=> D-Xylulose 5-phosphate (R01529, EC 5.1.3.1). Catalysed by ribulose-phosphate 3-epimerase: Acife_0183.
5. D-Ribulose 5-phosphate <=> D-Ribose 5-phosphate. Reaction R01056. No gene is listed for this step.

Reaction sequence 27
1. Glycine + Lipoylprotein <=> [Protein]-S8-aminomethyldihydrolipoyllysine + CO2 (R03425, EC 1.4.4.2). Catalysed by glycine cleavage system P protein (glycine dehydrogenase) subunit 1: Acife_1786; glycine cleavage system P protein (glycine dehydrogenase) subunit 2: Acife_1785.
2. [Protein]-S8-aminomethyldihydrolipoyllysine + Tetrahydrofolate <=> Dihydrolipoylprotein + 5,10-Methylenetetrahydrofolate + Ammonia (R04125, EC 2.1.2.10). Catalysed by glycine cleavage system T protein (aminomethyltransferase): Acife_1788.
3. Dihydrolipoylprotein <=> Lipoylprotein. Dihydrolipoylprotein + NAD+ <=> Lipoylprotein + NADH + H+ (R03815, EC 1.8.1.4). Catalysed by dihydrolipoyl dehydrogenase: Acife_1430, Acife_1801, Acife_3080.
4. From the substrate of step 2: Glycine + Tetrahydrofolate <=> Ammonia + 5,10-Methylenetetrahydrofolate. Glycine + Tetrahydrofolate + NAD+ <=> 5,10-Methylenetetrahydrofolate + Ammonia + CO2 + NADH + H+ (R01221, EC 1.4.1.27). Catalysed by glycine cleavage system P protein (glycine dehydrogenase) subunit 1: Acife_1786; glycine cleavage system P protein (glycine dehydrogenase) subunit 2: Acife_1785; dihydrolipoyl dehydrogenase: Acife_1430, Acife_1801, Acife_3080; glycine cleavage system T protein (aminomethyltransferase): Acife_1788; glycine cleavage system H protein: Acife_1787, Acife_2070, Acife_2468, Acife_2470.

Reaction sequence 28
1. 3-Methyl-2-oxobutanoic acid + Acetyl-CoA <=> alpha-Isopropylmalate. alpha-Isopropylmalate + CoA <=> Acetyl-CoA + 3-Methyl-2-oxobutanoic acid + H2O (R01213, EC 2.3.3.13). Catalysed by 2-isopropylmalate synthase: Acife_1686, Acife_2526.
2. alpha-Isopropylmalate => (2R,3S)-3-Isopropylmalate. alpha-Isopropylmalate <=> 2-Isopropylmaleate + H2O (R03968, EC 4.2.1.33). Catalysed by 3-isopropylmalate/(R)-2-methylmalate dehydratase large subunit: Acife_1009; 3-isopropylmalate/(R)-2-methylmalate dehydratase small subunit: Acife_1010. Then: (2R,3S)-3-Isopropylmalate <=> 2-Isopropylmaleate + H2O (R04001, EC 4.2.1.33). Catalysed by 3-isopropylmalate/(R)-2-methylmalate dehydratase large subunit: Acife_1009; 3-isopropylmalate/(R)-2-methylmalate dehydratase small subunit: Acife_1010.
3. (2R,3S)-3-Isopropylmalate <=> 4-Methyl-2-oxopentanoate. (2R,3S)-3-Isopropylmalate + NAD+ <=> (2S)-2-Isopropyl-3-oxosuccinate + NADH + H+ (R04426, EC 1.1.1.85). Catalysed by 3-isopropylmalate dehydrogenase: Acife_2203. Then: 4-Methyl-2-oxopentanoate + CO2 <=> (2S)-2-Isopropyl-3-oxosuccinate (R01652). Non-enzymatic.

Reaction sequence 29
1. D-Glucose 1-phosphate <=> dTDP-glucose. dTTP + D-Glucose 1-phosphate <=> Diphosphate + dTDP-glucose (R02328, EC 2.7.7.24). Catalysed by glucose-1-phosphate thymidylyltransferase: Acife_3253.
2. dTDP-glucose <=> dTDP-4-oxo-6-deoxy-D-glucose. dTDP-glucose <=> dTDP-4-oxo-6-deoxy-D-glucose + H2O (R06513, EC 4.2.1.46). Catalysed by dTDP-glucose 4,6-dehydratase: Acife_3250.
3. dTDP-4-oxo-6-deoxy-D-glucose <=> dTDP-4-dehydro-beta-L-rhamnose (R06514, EC 5.1.3.13). Catalysed by dTDP-4-dehydrorhamnose 3,5-epimerase: Acife_1174, Acife_3252.
4. dTDP-4-dehydro-beta-L-rhamnose <=> dTDP-L-rhamnose. dTDP-L-rhamnose + NADP+ <=> dTDP-4-dehydro-beta-L-rhamnose + NADPH + H+ (R02777, EC 1.1.1.133). Catalysed by dTDP-4-dehydrorhamnose reductase: Acife_3251.

Reaction sequence 30
1. Octanoyl-[acp] <=> [Lipoyl-carrier protein E2]-N6-octanoyl-L-lysine. Octanoyl-[acp] + Lipoyl-carrier protein E2 <=> [Lipoyl-carrier protein E2]-N6-octanoyl-L-lysine + Acyl-carrier protein (R12427, EC 2.3.1.181). Catalysed by lipoyl(octanoyl) transferase: Acife_2502.
2. [Lipoyl-carrier protein E2]-N6-octanoyl-L-lysine <=> Enzyme N6-(dihydrolipoyl)lysine. [Lipoyl-carrier protein E2]-N6-octanoyl-L-lysine + [Fe-S] cluster scaffold protein carrying a [4Fe-4S]2+ cluster + 2 S-Adenosyl-L-methionine + 2 Reduced [2Fe-2S] ferredoxin + 8 H+ <=> Enzyme N6-(dihydrolipoyl)lysine + [Fe-S] cluster scaffold protein + 2 Hydrogen sulfide + 4 Fe2+ + 2 L-Methionine + 2 5'-Deoxyadenosine + 2 Oxidized [2Fe-2S] ferredoxin (R12423, EC 2.8.1.8). Catalysed by lipoyl synthase: Acife_2503.
3. From the substrate of step 1: Octanoyl-[acp] <=> [Glycine cleavage system H]-N6-octanoyl-L-lysine. Octanoyl-[acp] + Glycine cleavage system H <=> [Glycine cleavage system H]-N6-octanoyl-L-lysine + Acyl-carrier protein (R12428, EC 2.3.1.181). Catalysed by lipoyl(octanoyl) transferase: Acife_2502.
4. [Glycine cleavage system H]-N6-octanoyl-L-lysine <=> Dihydrolipoylprotein. [Glycine cleavage system H]-N6-octanoyl-L-lysine + [Fe-S] cluster scaffold protein carrying a [4Fe-4S]2+ cluster + 2 S-Adenosyl-L-methionine + 2 Reduced [2Fe-2S] ferredoxin + 8 H+ <=> Dihydrolipoylprotein + [Fe-S] cluster scaffold protein + 2 Hydrogen sulfide + 4 Fe2+ + 2 L-Methionine + 2 5'-Deoxyadenosine + 2 Oxidized [2Fe-2S] ferredoxin (R12424, EC 2.8.1.8). Catalysed by lipoyl synthase: Acife_2503.

Reaction sequence 31
1. 1,6-Anhydro-N-acetyl-beta-muramate <=> N-Acetylmuramic acid 6-phosphate. ATP + 1,6-Anhydro-N-acetyl-beta-muramate + H2O <=> ADP + N-Acetylmuramic acid 6-phosphate (R12755, EC 2.7.1.170). Catalysed by anhydro-N-acetylmuramic acid kinase: Acife_2863.
2. N-Acetylmuramic acid 6-phosphate <=> N-Acetylmuramate. N-Acetylmuramic acid 6-phosphate + H2O <=> N-Acetylmuramate + Orthophosphate (R11785, EC 3.1.3.105). Catalysed by N-acetyl-D-muramate 6-phosphate phosphatase: Acife_2002.
3. N-Acetylmuramate <=> N-Acetylmuramic acid alpha-1-phosphate. N-Acetylmuramate + ATP <=> N-Acetylmuramic acid alpha-1-phosphate + ADP (R11024, EC 2.7.1.221). Catalysed by N-acetylmuramate 1-kinase: Acife_2912.
4. N-Acetylmuramic acid alpha-1-phosphate <=> UDP-N-acetylmuramate. N-Acetylmuramic acid alpha-1-phosphate + UTP <=> UDP-N-acetylmuramate + Diphosphate (R11025, EC 2.7.7.99). Catalysed by N-acetyl-alpha-D-muramate 1-phosphate uridylyltransferase: Acife_2911.

Reaction sequence 32
1. L-Glutamate <=> L-Glutamyl 5-phosphate. ATP + L-Glutamate <=> ADP + L-Glutamyl 5-phosphate (R00239, EC 2.7.2.11). Catalysed by glutamate 5-kinase: Acife_2038, Acife_2748.
2. L-Glutamyl 5-phosphate <=> L-Glutamate 5-semialdehyde. L-Glutamate 5-semialdehyde + Orthophosphate + NADP+ <=> L-Glutamyl 5-phosphate + NADPH + H+ (R03313, EC 1.2.1.41). Catalysed by glutamate-5-semialdehyde dehydrogenase: Acife_0689.
3. L-Glutamate 5-semialdehyde <=> (S)-1-Pyrroline-5-carboxylate. L-Glutamate 5-semialdehyde <=> (S)-1-Pyrroline-5-carboxylate + H2O (R03314). Non-enzymatic.
4. (S)-1-Pyrroline-5-carboxylate <=> L-Proline. L-Proline + NADP+ <=> (S)-1-Pyrroline-5-carboxylate + NADPH + H+ (R01251, EC 1.5.1.2). Catalysed by pyrroline-5-carboxylate reductase: Acife_2765.

Reaction sequence 33
1. alpha-D-Glucose <=> alpha-D-Glucose 6-phosphate. Reaction R01786 (Acife_0310), as in step 1 of reaction sequence 6.
2. alpha-D-Glucose 6-phosphate <=> D-Glucose 1-phosphate. D-Glucose 1-phosphate <=> alpha-D-Glucose 6-phosphate (R00959, EC 5.4.2.2). Catalysed by phosphoglucomutase: Acife_1053.
3. D-Glucose 1-phosphate <=> UDP-glucose. UTP + D-Glucose 1-phosphate <=> Diphosphate + UDP-glucose (R00289, EC 2.7.7.9). Catalysed by UTP--glucose-1-phosphate uridylyltransferase: Acife_0680, Acife_1324.

Reaction sequence 34
1. Nitrate <=> Nitrite. Nitrite + Acceptor + H2O <=> Nitrate + Reduced acceptor (R00798, EC 1.7.99.-). Catalysed by nitrate reductase / nitrite oxidoreductase, alpha subunit: Acife_1460; nitrate reductase / nitrite oxidoreductase, beta subunit: Acife_1459; assimilatory nitrate reductase catalytic subunit: Acife_2078; nitrate reductase gamma subunit: Acife_1457.
2. Nitrite <=> Ammonia. Ammonia + 3 NAD+ + 2 H2O <=> Nitrite + 3 NADH + 3 H+ (R00787, EC 1.7.1.4). Catalysed by nitrite reductase [NAD(P)H] small subunit: Acife_2077; nitrite reductase [NAD(P)H] large subunit: Acife_2076. Alternatively: Ammonia + 3 NADP+ + 2 H2O <=> Nitrite + 3 NADPH + 3 H+ (R00789, EC 1.7.1.4). Catalysed by nitrite reductase [NAD(P)H] small subunit: Acife_2077; nitrite reductase [NAD(P)H] large subunit: Acife_2076.

This pathway is Metabolic pathways - Acidithiobacillus ferrivorans.
KEGG pathway afi01100
